Pathway: 2-Oxocarboxylic acid metabolism - Bacteroides salyersiae
KEGG pathway bsal01210
Organism: Bacteroides salyersiae (Prokaryotes > Bacteria > Bacteroidota > Bacteroides)
Genes are placed on KEGG's reference pathway by orthology. The organism may not use every step.
Only part of this genome's gene assignments is listed here.
Class: Pathway map

[Valine/isoleucine biosynthesis, pyruvate => valine / 2-oxobutanoate => isoleucine (module M00019, complete in this genome)]
Step 1: Pyruvate => (S)-2-Acetolactate. (S)-2-Acetolactate + CO2 <=> 2 Pyruvate (R00226, EC 2.2.1.6). Catalysed by acetolactate synthase I/II/III large subunit: ilvB (K6V25_20755); acetolactate synthase I/III small subunit: ilvN (K6V25_20750).
Step 2: (S)-2-Acetolactate <=> 3-Hydroxy-3-methyl-2-oxobutanoic acid (R05071, EC 1.1.1.86). Catalysed by ketol-acid reductoisomerase: ilvC (K6V25_20740).
Step 3: 3-Hydroxy-3-methyl-2-oxobutanoic acid => (R)-2,3-Dihydroxy-3-methylbutanoate. (R)-2,3-Dihydroxy-3-methylbutanoate + NADP+ <=> 3-Hydroxy-3-methyl-2-oxobutanoic acid + NADPH + H+ (R04440, EC 1.1.1.86). Catalysed by ketol-acid reductoisomerase: ilvC.
- Alternative to steps 2-3: (S)-2-Acetolactate => (R)-2,3-Dihydroxy-3-methylbutanoate. (R)-2,3-Dihydroxy-3-methylbutanoate + NADP+ <=> (S)-2-Acetolactate + NADPH + H+ (R04439, EC 1.1.1.86). Catalysed by ketol-acid reductoisomerase: ilvC.
Step 4: (R)-2,3-Dihydroxy-3-methylbutanoate => 3-Methyl-2-oxobutanoic acid. (R)-2,3-Dihydroxy-3-methylbutanoate <=> 3-Methyl-2-oxobutanoic acid + H2O (R04441, EC 4.2.1.9). Catalysed by dihydroxy-acid dehydratase: ilvD (K6V25_20760).
Step 5: 3-Methyl-2-oxobutanoic acid <=> L-Valine. L-Valine + 2-Oxoglutarate <=> 3-Methyl-2-oxobutanoic acid + L-Glutamate (R01214, EC 2.6.1.42). Catalysed by branched-chain amino acid aminotransferase: K6V25_00890.
Step 6: New starting compound: 2-Oxobutanoate => (S)-2-Aceto-2-hydroxybutanoate. Pyruvate + 2-Oxobutanoate <=> (S)-2-Aceto-2-hydroxybutanoate + CO2 (R08648, EC 2.2.1.6). Catalysed by acetolactate synthase I/II/III large subunit: ilvB; acetolactate synthase I/III small subunit: ilvN.
Step 7: (S)-2-Aceto-2-hydroxybutanoate <=> (R)-3-Hydroxy-3-methyl-2-oxopentanoate (R05069, EC 1.1.1.86). Catalysed by ketol-acid reductoisomerase: ilvC.
Step 8: (R)-3-Hydroxy-3-methyl-2-oxopentanoate => (R)-2,3-Dihydroxy-3-methylpentanoate. (R)-2,3-Dihydroxy-3-methylpentanoate + NADP+ <=> (R)-3-Hydroxy-3-methyl-2-oxopentanoate + NADPH + H+ (R05068, EC 1.1.1.86). Catalysed by ketol-acid reductoisomerase: ilvC.
Step 9: (R)-2,3-Dihydroxy-3-methylpentanoate => (S)-3-Methyl-2-oxopentanoic acid. (R)-2,3-Dihydroxy-3-methylpentanoate <=> (S)-3-Methyl-2-oxopentanoic acid + H2O (R05070, EC 4.2.1.9). Catalysed by dihydroxy-acid dehydratase: ilvD.
Step 10: (S)-3-Methyl-2-oxopentanoic acid <=> L-Isoleucine. L-Isoleucine + 2-Oxoglutarate <=> (S)-3-Methyl-2-oxopentanoic acid + L-Glutamate (R02199, EC 2.6.1.42). Catalysed by branched-chain amino acid aminotransferase: K6V25_00890.

[Citrate cycle, first carbon oxidation, oxaloacetate => 2-oxoglutarate (module M00010, complete in this genome)]
Step 1: Oxaloacetate + Acetyl-CoA => Citrate. Citrate + CoA <=> Acetyl-CoA + H2O + Oxaloacetate (R00351, EC 2.3.3.1, 2.3.3.5). Catalysed by citrate synthase: K6V25_20720.
Step 2: Citrate => Isocitrate. Citrate <=> cis-Aconitate + H2O (R01325, EC 4.2.1.3). Catalysed by aconitate hydratase: K6V25_20730. Then: Isocitrate <=> cis-Aconitate + H2O (R01900, EC 4.2.1.3). Catalysed by aconitate hydratase: K6V25_20730. Alternatively: Citrate <=> Isocitrate (R01324, EC 4.2.1.3). Catalysed by aconitate hydratase: K6V25_20730.
Step 3: Isocitrate => 2-Oxoglutarate. Isocitrate + NADP+ <=> Oxalosuccinate + NADPH + H+ (R01899, EC 1.1.1.42). Catalysed by isocitrate dehydrogenase: icd (K6V25_20725). Then: Oxalosuccinate <=> 2-Oxoglutarate + CO2 (R00268, EC 1.1.1.42). Catalysed by isocitrate dehydrogenase: icd. Alternatively: Isocitrate + NADP+ <=> 2-Oxoglutarate + CO2 + NADPH + H+ (R00267, EC 1.1.1.42). Catalysed by isocitrate dehydrogenase: icd.

[Isoleucine biosynthesis, pyruvate => 2-oxobutanoate (module M00535, complete in this genome)]
Step 1: Pyruvate => (R)-2-Methylmalate. Acetyl-CoA + Pyruvate + H2O <=> (R)-2-Methylmalate + CoA (R07399, EC 2.3.3.21). Catalysed by (R)-citramalate synthase: K6V25_20155.
Step 2: (R)-2-Methylmalate => 2-Methylmaleate. (R)-2-Methylmalate <=> 2-Methylmaleate + H2O (R03896, EC 4.2.1.35). Catalysed by 3-isopropylmalate/(R)-2-methylmalate dehydratase large subunit: leuC (K6V25_20165); 3-isopropylmalate/(R)-2-methylmalate dehydratase small subunit: leuD (K6V25_20160).
Step 3: 2-Methylmaleate => D-erythro-3-Methylmalate. 2-Methylmaleate + H2O <=> D-erythro-3-Methylmalate (R03898, EC 4.2.1.35). Catalysed by 3-isopropylmalate/(R)-2-methylmalate dehydratase large subunit: leuC; 3-isopropylmalate/(R)-2-methylmalate dehydratase small subunit: leuD.
Step 4: D-erythro-3-Methylmalate => 2-Oxobutanoate. 2-Oxobutanoate + CO2 + NADH + H+ <=> D-erythro-3-Methylmalate + NAD+ (R00994, EC 1.1.1.85). Catalysed by 3-isopropylmalate dehydrogenase: leuB (K6V25_20150).

[Leucine biosynthesis, 2-oxoisovalerate => 2-oxoisocaproate (module M00432, complete in this genome)]
Step 1: 3-Methyl-2-oxobutanoic acid + Acetyl-CoA => alpha-Isopropylmalate. alpha-Isopropylmalate + CoA <=> Acetyl-CoA + 3-Methyl-2-oxobutanoic acid + H2O (R01213, EC 2.3.3.13). Catalysed by 2-isopropylmalate synthase: K6V25_20170.
Step 2: alpha-Isopropylmalate => (2R,3S)-3-Isopropylmalate. alpha-Isopropylmalate <=> 2-Isopropylmaleate + H2O (R03968, EC 4.2.1.33). Catalysed by 3-isopropylmalate/(R)-2-methylmalate dehydratase large subunit: leuC; 3-isopropylmalate/(R)-2-methylmalate dehydratase small subunit: leuD. Then: (2R,3S)-3-Isopropylmalate <=> 2-Isopropylmaleate + H2O (R04001, EC 4.2.1.33). Catalysed by 3-isopropylmalate/(R)-2-methylmalate dehydratase large subunit: leuC; 3-isopropylmalate/(R)-2-methylmalate dehydratase small subunit: leuD.
Step 3: (2R,3S)-3-Isopropylmalate => 4-Methyl-2-oxopentanoate. (2R,3S)-3-Isopropylmalate + NAD+ <=> (2S)-2-Isopropyl-3-oxosuccinate + NADH + H+ (R04426, EC 1.1.1.85). Catalysed by 3-isopropylmalate dehydrogenase: leuB. Then: 4-Methyl-2-oxopentanoate + CO2 <=> (2S)-2-Isopropyl-3-oxosuccinate (R01652). Non-enzymatic.

[Pyruvate oxidation, pyruvate => acetyl-CoA (module M00307, complete in this genome)]
Step 1: Pyruvate + Thiamin diphosphate => 2-(alpha-Hydroxyethyl)thiamine diphosphate. Pyruvate + Thiamin diphosphate <=> 2-(alpha-Hydroxyethyl)thiamine diphosphate + CO2 (R00014, EC 2.2.1.6). Catalysed by acetolactate synthase I/II/III large subunit: ilvB; acetolactate synthase I/III small subunit: ilvN.
Step 2: 2-(alpha-Hydroxyethyl)thiamine diphosphate + Enzyme N6-(lipoyl)lysine => [Dihydrolipoyllysine-residue acetyltransferase] S-acetyldihydrolipoyllysine + Thiamin diphosphate. Reaction R03270.
Step 3: [Dihydrolipoyllysine-residue acetyltransferase] S-acetyldihydrolipoyllysine => Acetyl-CoA + Enzyme N6-(dihydrolipoyl)lysine. Reaction R02569.
- Alternative to steps 1-3: Pyruvate => Acetyl-CoA. Pyruvate + CoA + NAD+ <=> Acetyl-CoA + CO2 + NADH + H+ (R00209, EC 1.2.1.104). Catalysed by dihydrolipoyl dehydrogenase: lpdA (K6V25_04080). Alternatively: 2 Reduced ferredoxin + Acetyl-CoA + CO2 + 2 H+ <=> 2 Oxidized ferredoxin + Pyruvate + CoA (R01196, EC 1.2.7.1, 1.2.7.11). Catalysed by 2-oxoglutarate/2-oxoacid ferredoxin oxidoreductase subunit alpha: K6V25_02975, K6V25_11835; 2-oxoglutarate/2-oxoacid ferredoxin oxidoreductase subunit beta: K6V25_02980, K6V25_11825; pyruvate-ferredoxin/flavodoxin oxidoreductase: nifJ (K6V25_19665). Alternatively: Pyruvate + CoA + Oxidized flavodoxin <=> Acetyl-CoA + CO2 + Reduced flavodoxin (R10866, EC 1.2.8.1). Catalysed by pyruvate-ferredoxin/flavodoxin oxidoreductase: nifJ.
Step 4: Enzyme N6-(dihydrolipoyl)lysine => Enzyme N6-(lipoyl)lysine. Enzyme N6-(dihydrolipoyl)lysine + NAD+ <=> Enzyme N6-(lipoyl)lysine + NADH + H+ (R07618, EC 1.8.1.4). Catalysed by dihydrolipoyl dehydrogenase: lpdA.

[Ornithine biosynthesis, glutamate => ornithine (module M00028, partly present)]
Step 1: L-Glutamate => N-Acetyl-L-glutamate. Reaction R00259.
Step 2: N-Acetyl-L-glutamate => N-Acetyl-L-glutamate 5-phosphate. ATP + N-Acetyl-L-glutamate <=> ADP + N-Acetyl-L-glutamate 5-phosphate (R02649, EC 2.7.2.8). Catalysed by acetylglutamate kinase: argB (K6V25_05120).
Step 3: N-Acetyl-L-glutamate 5-phosphate => N-Acetyl-L-glutamate 5-semialdehyde. N-Acetyl-L-glutamate 5-semialdehyde + Orthophosphate + NADP+ <=> N-Acetyl-L-glutamate 5-phosphate + NADPH + H+ (R03443, EC 1.2.1.38). Catalysed by N-acetyl-gamma-glutamyl-phosphate reductase: argC (K6V25_06480).
Step 4: N-Acetyl-L-glutamate 5-semialdehyde => N-Acetylornithine. N-Acetylornithine + 2-Oxoglutarate <=> N-Acetyl-L-glutamate 5-semialdehyde + L-Glutamate (R02283, EC 2.6.1.11). Catalysed by acetylornithine/N-succinyldiaminopimelate aminotransferase: K6V25_06475.
Step 5: N-Acetylornithine => L-Ornithine. N-Acetylornithine + H2O <=> Acetate + L-Ornithine (R00669, EC 3.5.1.16). Catalysed by acetylornithine deacetylase: K6V25_05805.

[Further reactions]
- L-Aspartate => 4-Phospho-L-aspartate. ATP + L-Aspartate <=> ADP + 4-Phospho-L-aspartate (R00480, EC 2.7.2.4). Catalysed by aspartate kinase: K6V25_06905, K6V25_17630.
- 4-Phospho-L-aspartate => L-Aspartate 4-semialdehyde. L-Aspartate 4-semialdehyde + Orthophosphate + NADP+ <=> 4-Phospho-L-aspartate + NADPH + H+ (R02291, EC 1.2.1.11). Catalysed by aspartate-semialdehyde dehydrogenase: K6V25_06090.
- Links 2-Oxoglutarate + L-Phenylalanine and L-Glutamate + Phenylpyruvate. L-Phenylalanine + 2-Oxoglutarate <=> Phenylpyruvate + L-Glutamate (R00694, EC 2.6.1.1). Catalysed by aspartate aminotransferase: K6V25_07115, K6V25_18290.
- Links 2-Oxoglutarate + L-Tyrosine and L-Glutamate + 3-(4-Hydroxyphenyl)pyruvate. L-Tyrosine + 2-Oxoglutarate <=> 3-(4-Hydroxyphenyl)pyruvate + L-Glutamate (R00734, EC 2.6.1.1). Catalysed by aspartate aminotransferase: K6V25_07115, K6V25_18290.
- 2-Oxoglutarate => Succinyl-CoA. 2 Reduced ferredoxin + Succinyl-CoA + CO2 + 2 H+ <=> 2 Oxidized ferredoxin + 2-Oxoglutarate + CoA (R01197, EC 1.2.7.11, 1.2.7.3). Catalysed by 2-oxoglutarate/2-oxoacid ferredoxin oxidoreductase subunit alpha: K6V25_02975, K6V25_11835; 2-oxoglutarate/2-oxoacid ferredoxin oxidoreductase subunit beta: K6V25_02980, K6V25_11825; 2-oxoglutarate ferredoxin oxidoreductase subunit delta: K6V25_11840; 2-oxoglutarate ferredoxin oxidoreductase subunit gamma: K6V25_11815.
- 2-Oxoglutarate => Succinyl-CoA. 2-Oxoglutarate + CoA + NAD+ <=> Succinyl-CoA + CO2 + NADH + H+ (R08549, EC 1.2.1.105). Catalysed by dihydrolipoyl dehydrogenase: lpdA.
- 2-Oxoadipate => Glutaryl-CoA. 2-Oxoadipate + CoA + NAD+ <=> Glutaryl-CoA + CO2 + NADH + H+ (R01933, EC 1.2.1.-). Catalysed by dihydrolipoyl dehydrogenase: lpdA.
- 3-Methyl-2-oxobutanoic acid => 2-Methylpropanoyl-CoA. 3-Methyl-2-oxobutanoic acid + CoA + NAD+ <=> 2-Methylpropanoyl-CoA + CO2 + NADH + H+ (R01210, EC 1.2.1.25). Catalysed by dihydrolipoyl dehydrogenase: lpdA.
- 2-Oxobutanoate <=> (S)-2-Aminobutanoate. (S)-2-Aminobutanoate + 2-Oxoglutarate <=> 2-Oxobutanoate + L-Glutamate (R10991, EC 2.6.1.42). Catalysed by branched-chain amino acid aminotransferase: K6V25_00890.
- (S)-3-Methyl-2-oxopentanoic acid => (S)-2-Methylbutanoyl-CoA. (S)-3-Methyl-2-oxopentanoic acid + CoA + NAD+ <=> (S)-2-Methylbutanoyl-CoA + CO2 + NADH + H+ (R03171, EC 1.2.1.25). Catalysed by dihydrolipoyl dehydrogenase: lpdA.
- Oxaloacetate <=> L-Aspartate. L-Aspartate + 2-Oxoglutarate <=> Oxaloacetate + L-Glutamate (R00355, EC 2.6.1.1). Catalysed by aspartate aminotransferase: K6V25_07115, K6V25_18290.
- alpha-Isopropylmalate => (2R,3S)-3-Isopropylmalate. (2R,3S)-3-Isopropylmalate <=> alpha-Isopropylmalate (R10170, EC 4.2.1.33). Catalysed by 3-isopropylmalate/(R)-2-methylmalate dehydratase large subunit: leuC; 3-isopropylmalate/(R)-2-methylmalate dehydratase small subunit: leuD.
- (2R,3S)-3-Isopropylmalate => 4-Methyl-2-oxopentanoate. (2R,3S)-3-Isopropylmalate + NAD+ <=> 4-Methyl-2-oxopentanoate + CO2 + NADH + H+ (R10052, EC 1.1.1.85). Catalysed by 3-isopropylmalate dehydrogenase: leuB.
- 4-Methyl-2-oxopentanoate <=> L-Leucine. L-Leucine + 2-Oxoglutarate <=> 4-Methyl-2-oxopentanoate + L-Glutamate (R01090, EC 2.6.1.42). Catalysed by branched-chain amino acid aminotransferase: K6V25_00890.
- 4-Methyl-2-oxopentanoate => 3-Methylbutanoyl-CoA. 4-Methyl-2-oxopentanoate + CoA + NAD+ <=> 3-Methylbutanoyl-CoA + CO2 + NADH + H+ (R01651, EC 1.2.1.25). Catalysed by dihydrolipoyl dehydrogenase: lpdA.
- 2-(2'-Methylthio)ethylmalic acid <=> 3-(2'-Methylthio)ethylmalic acid (R08620, EC 4.2.1.170). Catalysed by 3-isopropylmalate/(R)-2-methylmalate dehydratase large subunit: leuC.
- Links 2-Oxo-5-methylthiopentanoic acid and Homomethionine. 2-Oxo-5-methylthiopentanoic acid + L-Amino acid <=> Homomethionine + 2-Oxo acid (R08622, EC 2.6.1.-). Catalysed by branched-chain amino acid aminotransferase: K6V25_00890.
- 2-(3'-Methylthio)propylmalic acid <=> 3-(3'-Methylthio)propylmalic acid (R08624, EC 4.2.1.170). Catalysed by 3-isopropylmalate/(R)-2-methylmalate dehydratase large subunit: leuC.
- Links 2-Oxo-6-methylthiohexanoic acid and Dihomomethionine. 2-Oxo-6-methylthiohexanoic acid + L-Amino acid <=> Dihomomethionine + 2-Oxo acid (R08626, EC 2.6.1.-). Catalysed by branched-chain amino acid aminotransferase: K6V25_00890.
- 2-(4'-Methylthio)butylmalic acid <=> 3-(4'-Methylthio)butylmalic acid (R08628, EC 4.2.1.170). Catalysed by 3-isopropylmalate/(R)-2-methylmalate dehydratase large subunit: leuC.
- 2-(5'-Methylthio)pentylmalic acid <=> 3-(5'-Methylthio)pentylmalic acid (R08634, EC 4.2.1.170). Catalysed by 3-isopropylmalate/(R)-2-methylmalate dehydratase large subunit: leuC.
- 2-(6'-Methylthio)hexylmalic acid <=> 3-(6'-Methylthio)hexylmalic acid (R08641, EC 4.2.1.170). Catalysed by 3-isopropylmalate/(R)-2-methylmalate dehydratase large subunit: leuC.
- 2-(7'-Methylthio)heptylmalic acid <=> 3-(7'-Methylthio)heptylmalic acid (R08645, EC 4.2.1.170). Catalysed by 3-isopropylmalate/(R)-2-methylmalate dehydratase large subunit: leuC.

[Modules complete in this genome]
- Valine/isoleucine biosynthesis, pyruvate => valine / 2-oxobutanoate => isoleucine (M00019)
- Citrate cycle, first carbon oxidation, oxaloacetate => 2-oxoglutarate (M00010)
- Isoleucine biosynthesis, pyruvate => 2-oxobutanoate (M00535)
- Leucine biosynthesis, 2-oxoisovalerate => 2-oxoisocaproate (M00432)
- Pyruvate oxidation, pyruvate => acetyl-CoA (M00307)
